One subsystem of KBase model GCF_000023585.1, a genome-scale metabolic model of Paenibacillus sp. JDR-2: 19 reactions and 31 genes.
The model file names no subsystems; reactions are grouped by the subsystem or pathway that their identifiers have in BiGG, VMH, KEGG or MetaCyc, so a group may be only a fragment of its pathway.

1. ATP:D-ribose 5-phosphotransferase, EC 2.7.1.15
   ATP + D-Ribose ⇌ ADP + H+ + ribose-5-phosphate  (cytosol)
   Genes: PJDR2_RS01800 and PJDR2_RS20095

2. D-ribose-5-phosphate aldose-ketose-isomerase, EC 5.3.1.6
   ribose-5-phosphate ⇌ D-Ribulose5-phosphate  (cytosol)
   Genes: PJDR2_RS13595 or PJDR2_RS29370

3. D-Ribulose-5-phosphate 3-epimerase, EC 5.1.3.1
   D-Ribulose5-phosphate ⇌ D-Xylulose5-phosphate  (cytosol)
   Genes: PJDR2_RS18885

4. Sedoheptulose-7-phosphate:D-glyceraldehyde-3-phosphate glycolaldehyde transferase, EC 2.2.1.1
   Glyceraldehyde3-phosphate + Sedoheptulose7-phosphate ⇌ ribose-5-phosphate + D-Xylulose5-phosphate  (cytosol)
   Genes: PJDR2_RS13670 and PJDR2_RS06560

5. ATP:D-ribose-5-phosphate diphosphotransferase, EC 2.7.6.1
   ATP + ribose-5-phosphate ⇌ AMP + H+ + PRPP  (cytosol)
   Genes: PJDR2_RS00930 and PJDR2_RS10320

6. D-Ribose 1,5-phosphomutase, EC 5.4.2.2, 5.4.2.7
   Ribose 1-phosphate ⇌ ribose-5-phosphate  (cytosol)
   Genes: PJDR2_RS11875

7. 2-Deoxy-D-ribose 1-phosphate 1,5-phosphomutase, EC 5.4.2.7
   deoxyribose-1-phosphate ⇌ deoxyribose-5-phosphate  (cytosol)
   Genes: PJDR2_RS11875

8. 2-deoxy-D-ribose-5-phosphate acetaldehyde-lyase (D-glyceraldehyde-3-phosphate-forming), EC 4.1.2.4
   deoxyribose-5-phosphate ⇌ Acetaldehyde + Glyceraldehyde3-phosphate  (cytosol)
   Genes: PJDR2_RS02350

9. 2-dehydro-3-deoxy-D-gluconate-6-phosphate D-glyceraldehyde-3-phosphate-lyase, EC 4.1.2.-, 4.1.2.14
   2-Keto-3-deoxy-6-phosphogluconate ⇌ Pyruvate + Glyceraldehyde3-phosphate  (cytosol)
   Genes: PJDR2_RS25840 and PJDR2_RS03955

10. sedoheptulose-7-phosphate:D-glyceraldehyde-3-phosphate glyceronetransferase, EC 2.2.1.2
   Glyceraldehyde3-phosphate + Sedoheptulose7-phosphate ⇌ D-fructose-6-phosphate + D-Erythrose4-phosphate  (cytosol)
   Genes: PJDR2_RS06385 and PJDR2_RS13675

11. Deoxyribokinase, EC 2.7.1.15
   ADP + H+ + deoxyribose-5-phosphate ⇌ ATP + Thyminose  (cytosol)
   Genes: PJDR2_RS01800 and PJDR2_RS20095

12. beta-D-Glucose-6-phosphate:NADP+ 1-oxoreductase, EC 1.1.1.49
   NADP + beta-D-Glucose 6-phosphate ⇌ NADPH + H+ + 6-phospho-D-glucono-1-5-lactone  (cytosol)
   Genes: PJDR2_RS13665 and PJDR2_RS05855

13. 6-Phospho-D-glucono-1,5-lactone lactonohydrolase, EC 3.1.1.31
   H2O + 6-phospho-D-glucono-1-5-lactone → H+ + 6-Phospho-D-gluconate  (cytosol)
   Genes: PJDR2_RS01890 and PJDR2_RS26070

14. 6-Phospho-D-gluconate:NADP+ 2-oxidoreductase (decarboxylating), EC 1.1.1.351, 1.1.1.44
   NADP + 6-Phospho-D-gluconate → NADPH + CO2 + D-Ribulose5-phosphate  (cytosol)
   Genes: PJDR2_RS19190

15. ATP:D-Gluconate 6-phosphotransferase, EC 2.7.1.12
   ATP + GLCN ⇌ ADP + H+ + 6-Phospho-D-gluconate  (cytosol)
   Genes: PJDR2_RS18110 and PJDR2_RS09225 and PJDR2_RS29455 and PJDR2_RS24875

16. D-Glucono-1,5-lactone lactonohydrolase, EC 3.1.1.17
   H2O + Gluconolactone → H+ + GLCN  (cytosol)
   Genes: PJDR2_RS03135

17. D-gluconate hydro-lyase (2-dehydro-3-deoxy-D-gluconate-forming), EC 4.2.1.140, 4.2.1.39
   GLCN → H2O + 2-keto-3-deoxygluconate  (cytosol)
   Genes: PJDR2_RS15135 and PJDR2_RS04045 and PJDR2_RS21265

18. ATP:2-dehydro-3-deoxy-D-gluconate 6-phosphotransferase, EC 2.7.1.178, 2.7.1.45
   ATP + 2-keto-3-deoxygluconate ⇌ ADP + H+ + 2-Keto-3-deoxy-6-phosphogluconate  (cytosol)
   Genes: PJDR2_RS22500

19. D-Gluconate:(acceptor) 2-oxidoreductase, EC 1.1.99.3
   FAD + H+ + GLCN ⇌ 2-Dehydro-D-gluconate + FADH2  (cytosol)
   Genes: PJDR2_RS14890 or PJDR2_RS14885

Subsystem: Pentose phosphate pathway